One subsystem of lane821s003042_shovill (franciscozorrilla/soil_auxo), a genome-scale metabolic model of an organism or community that the file does not name: 11 reactions and 12 genes.
The model file names no subsystems; reactions are grouped by the subsystem or pathway that their identifiers have in BiGG, VMH, KEGG or MetaCyc, so a group may be only a fragment of its pathway.

- Aminoacetone + H+ + NADH <=> 1-Aminopropan-2-ol + NAD+ in the cytosol. Aminopropanol dehydrogenase reversible (EC 1.1.1.75, 2.3.1.37), no gene assigned.
- L-Aspartate + ATP <=> 4-Phospho-L-aspartate + ADP in the cytosol. Aspartate kinase (EC 2.7.2.4), encoded by contig00001_1597 or contig00001_396 or contig00003_292.
- L-Aspartate 4-semialdehyde + NADP+ + Phosphate <=> 4-Phospho-L-aspartate + H+ + NADPH in the cytosol. Aspartate-semialdehyde dehydrogenase (EC 1.2.1.11), encoded by contig00001_1598.
- LL-2,6-Diaminoheptanedioate <=> Meso-2,6-Diaminoheptanedioate in the cytosol. Diaminopimelate epimerase (EC 5.1.1.7), encoded by contig00001_1364.
- Meso-2,6-Diaminoheptanedioate + H+ => CO2 + L-Lysine in the cytosol. Diaminopimelate decarboxylase (EC 4.1.1.20), encoded by contig00001_810.
- H+ + L-Lysine => 1,5-Diaminopentane + CO2 in the cytosol. Lysine decarboxylase (EC 4.1.1.18), encoded by contig00009_53.
- L-Homoserine + NADP+ <=> L-Aspartate 4-semialdehyde + H+ + NADPH in the cytosol. Homoserine dehydrogenase (NADPH) (EC 1.1.1.3), encoded by contig00002_126.
- L-Aspartate 4-semialdehyde + Pyruvate => 2,3-Dihydrodipicolinate + 2 H2O + H+ in the cytosol. Dihydrodipicolinate synthase, encoded by contig00001_1596.
- 2,3-Dihydrodipicolinate + H+ + NADPH => NADP+ + 2,3,4,5-Tetrahydrodipicolinate in the cytosol. Dihydrodipicolinate reductase (NADPH) (EC 1.3.1.26), encoded by contig00001_885.
- ATP + L-Homoserine => ADP + H+ + O-Phospho-L-homoserine in the cytosol. Homoserine kinase (EC 2.7.1.39), encoded by contig00002_124.
- H2O + O-Phospho-L-homoserine => Phosphate + L-Threonine in the cytosol. Threonine synthase (EC 4.2.3.1), encoded by contig00002_125.

Genes: contig00001_1598, contig00001_1597, contig00001_396, contig00003_292, contig00001_810, contig00001_1364, contig00001_885, contig00001_1596, contig00002_126, contig00002_124, contig00009_53, contig00002_125

Subsystem: Threonine and Lysine Metabolism